Path2Models BMID000000141786: Inositol phosphate metabolism
Organism: Streptococcus macedonicus (strain ACA-DC 198)
4 reactions and 2 genes.
The model assigns no subsystems; reactions are grouped by the KEGG pathway of their KEGG reaction, so a group may be only a fragment of its pathway. Arrows are two-way because the pipeline did not curate directions.

reaction | equation | compartment | EC | gene rule | PMID
MNXR5115_i: D-glyceraldehyde-3-phosphate aldose-ketose-isomerase | glycerone phosphate <-> D-glyceraldehyde 3-phosphate | intracellular | 5.3.1.1 | SMA_1519 | -
MNXR3546_i: 1D-myo-Inositol 3-phosphate phosphohydrolase | H2O + 1D-myo-inositol 3-phosphate(2-) <-> myo-inositol + phosphate | intracellular | 3.1.3.25 | SMA_1083 | -
MNXR3547_i: 1D-myo-Inositol 4-phosphate phosphohydrolase | H2O + 1D-myo-inositol 4-phosphate(2-) <-> myo-inositol + phosphate | intracellular | 3.1.3.25 | SMA_1083 | -
MNXR3542_i: 1D-myo-Inositol 1-phosphate phosphohydrolase | H2O + 1D-myo-inositol 1-phosphate(2-) <-> myo-inositol + phosphate | intracellular | 3.1.3.25 | SMA_1083 | -

Genes: SMA_1519, SMA_1083